Ubiquinone and other terpenoid-quinone biosynthesis in Corynebacterium striatum
Subsystem of 43770.575 (emmamglass/Bacterial_Pathogens_GENRE_Database), a genome-scale metabolic model of Corynebacterium striatum. It holds 20 reactions and 18 genes.
The model file names no subsystems; reactions are grouped by the subsystem or pathway that their identifiers have in BiGG, VMH, KEGG or MetaCyc, so a group may be only a fragment of its pathway.
Gene identifiers with a prefix, such as cstr:CBE89_05300, appear to be sequence matches in KEGG and can belong to other species.

1. Tyrosine Transaminase (rxn37937_c), EC 2.6.1.1, 2.6.1.5, 2.6.1.57
   L-Tyrosine + 2-Oxoglutarate ⇌ p-hydroxyphenylpyruvate + L-Glutamate  (cytosol)
   Genes: cstr:CBE89_05300 or cku:UL82_00420 or csp:WM42_0720 or cstr:CBE89_00260

2. R05614 (rxn32357_c), EC 2.1.1.64
   S-Adenosyl-L-methionine + 2-Octaprenyl-3-methyl-5-hydroxy-6-methoxy-1,4-benzoquinone ⇌ S-Adenosyl-homocysteine + Ubiquinone-8 + 3 H+  (cytosol)
   Genes: cgx:SB89_06685

3. S-Adenosyl-L-Methionine:3-(All-Trans-Octaprenyl)Benzene-1,2-Diol 2-O-Methyltransferase (rxn03395_c), EC 2.1.1.222
   2-Octaprenyl-6-hydroxyphenol + S-Adenosyl-L-methionine ⇌ 2-Octaprenyl-6-methoxyphenol + S-Adenosyl-homocysteine + H+  (cytosol)
   Genes: cgx:SB89_06685

4. S-Adenosyl-L-Methionine:3-Polyprenylcatechol 1-O-Methyltransferase; (rxn33220_c), EC 2.1.1.-, 2.1.1.222
   3-Polyprenylcatechol + S-Adenosyl-L-methionine ⇌ 2-Polyprenyl-6-methoxyphenol + S-Adenosyl-homocysteine + H+  (cytosol)
   Genes: cgx:SB89_06685

5. R08781 (rxn15785_c), EC 2.1.1.114, 2.1.1.64
   2-Polyprenyl-3-methyl-5-hydroxy-6-methoxy-1,4-benzoquinone + S-Adenosyl-L-methionine ⇌ Q + S-Adenosyl-homocysteine  (cytosol)
   Genes: cgx:SB89_06685

6. R08774 (rxn15783_c), EC 2.1.1.201
   2-Polyprenyl-6-methoxy-1,4-benzoquinone + S-Adenosyl-L-methionine ⇌ 2-Polyprenyl-3-methyl-6-methoxy-1,4-benzoquinone + S-Adenosyl-homocysteine + H+  (cytosol)
   Genes: cstr:CBE89_11850 or halr:EFA46_008845 or halu:HUG12_18145

7. S-Adenosyl-L-Methione:Demethylmenaquinone Methyltransferase (rxn06831_c), EC 2.1.1.163
   2dmmq7 + S-Adenosyl-L-methionine ⇌ mql7 + S-Adenosyl-homocysteine + H+  (cytosol)
   Genes: cstr:CBE89_11850 or halr:EFA46_008845 or halu:HUG12_18145

8. S-adenosyl-L-methione:demethylmenaquinol methyltransferase (rxn16584_c), EC 2.1.1.163
   Demethylmenaquinol + S-Adenosyl-L-methionine ⇌ Menaquinol + S-Adenosyl-homocysteine + H+  (cytosol)
   Genes: cstr:CBE89_11850 or halr:EFA46_008845 or halu:HUG12_18145

9. Nadh:Menaquinone Oxidoreductase (rxn11156_c), EC 1.6.5.2
   NADH + H+ + mql7 ⇌ NAD + Menaquinol  (cytosol)
   Genes: pact:CA264_10595

10. (1R,6R)-6-hydroxy-2-succinylcyclohexa-2,4-diene-1-carboxylate hydrolyase (2-succinylbenzoate-forming) (rxn20471_c), EC 4.2.1.113
   SHCHC → Succinylbenzoate + H2O  (cytosol)
   Genes: cstr:CBE89_11880

11. O-Succinylbenzoate:CoA ligase (AMP-forming) (rxn02831_c), EC 6.2.1.26
   Succinylbenzoate + ATP + CoA → Succinylbenzoyl-CoA + PPi + AMP + H+  (cytosol)
   Genes: csp:WM42_1027

12. Naphthoate Synthase (rxn32673_c), EC 4.1.3.36
   H+ + Succinylbenzoyl-CoA ⇌ H2O + 1,4-Dihydroxy-2-naphthoyl-CoA  (cytosol)
   Genes: cstr:CBE89_11890

13. 1,4-dihydroxy-2-naphthoyl-CoA hydrolase (rxn25494_c), EC 3.1.2.28
   1,4-Dihydroxy-2-naphthoyl-CoA + H2O → 1-4-Dihydroxy-2-naphthoate + CoA + H+  (cytosol)
   Genes: csp:WM42_1533 or csp:WM42_0067

14. rxn04673 (rxn04673_c), EC 2.5.1.-
   1-4-Dihydroxy-2-naphthoate + Phytyl diphosphate → Demethylphylloquinone + CO2 + PPi + 2 H+  (cytosol)
   Genes: csp:WM42_1029

15. rxn04674 (rxn04674_c), EC 2.1.1.163
   Demethylphylloquinone + S-Adenosyl-L-methionine → Vitamin K1 + S-Adenosyl-homocysteine + H+  (cytosol)
   Genes: cstr:CBE89_11850 or halr:EFA46_008845 or halu:HUG12_18145

16. Nadh:Phylloquinone Oxidoreductase (rxn11994_c), EC 1.6.5.2
   Vitamin K1 + AH2 ⇌ Phytonadiol + A  (cytosol)
   Genes: pact:CA264_10595

17. Menf (rxn19940_c), EC 5.4.4.2, 5.4.99.6
   Chorismate ⇌ Isochorismate  (cytosol)
   Genes: cstr:CBE89_07825

18. Sephchc Synthase (rxn17648_c), EC 2.2.1.9
   2-Oxoglutarate + H+ + Isochorismate → 2-Succinyl-5-enolpyruvyl-6-hydroxy-3-cyclohexene-1-carboxylate + CO2  (cytosol)
   Genes: cstr:CBE89_11865

19. rxn03397_c, EC 2.1.1.201
   2-Octaprenyl-6-methoxy-1,4-benzoquinone + S-Adenosyl-L-methionine → 2-Octaprenyl-3-methyl-6-methoxy-1,4-benzoquinone + S-Adenosyl-homocysteine + H+  (cytosol)
   Genes: cstr:CBE89_11850 or halr:EFA46_008845 or halu:HUG12_18145

20. R08588 (rxn15754_c), EC 1.21.-.-
   Dehypoxanthine futalosine → Cyclic de-hypoxanthine futalosine + 2 H+  (cytosol)
   Genes: tts:Ththe16_1102